Path2Models BMID000000142258: Thiamine metabolism
Organism: Thermoanaerobacterium thermosaccharolyticum M0795
11 reactions and 10 genes.
The model assigns no subsystems; reactions are grouped by the KEGG pathway of their KEGG reaction, so a group may be only a fragment of its pathway. Arrows are two-way because the pipeline did not curate directions.

1. ATP:thiamine-diphosphate phosphotransferase (MNXR55955_i), EC 2.7.4.15, 2.7.6.2
   Thiamin triphosphate + ADP <-> ATP + Thiamine diphosphate  (intracellular)
   Genes: Thethe_01483
   KEGG R00616

2. ATP:thiamine diphosphotransferase (MNXR59170_i), EC 2.7.6.2
   H(+) + AMP + Thiamine diphosphate <-> ATP + Thiamine  (intracellular)
   Genes: Thethe_01483
   KEGG R00619

3. Thiamin-triphosphate phosphohydrolase (MNXR55944_i), EC 3.6.1.28
   Thiamin triphosphate + H2O <-> H(+) + Thiamine diphosphate + phosphate  (intracellular)
   Genes: Thethe_01483
   KEGG R00618

4. L-cysteine:[ThiI] sulfurtransferase (MNXR48815_i), EC 2.8.1.7
   L-cysteine zwitterion + [Enzyme]-cysteine <-> L-alanine zwitterion + [Enzyme]-S-sulfanylcysteine  (intracellular)
   Genes: Thethe_01213 or Thethe_01791 or Thethe_02676
   KEGG R07460

5. R07461 (MNXR17315_i)
   [Enzyme]-S-sulfanylcysteine + C15813 <-> C15814  (intracellular)
   Genes: Thethe_01790
   KEGG R07461

6. ATP:4-methyl-5-(2-hydroxyethyl)-thiazole 2-phosphotransferase (MNXR2946_i), EC 2.7.1.50
   H(+) + ADP + 4-methyl-5-(2-phosphonatooxyethyl)thiazole(2-) <-> ATP + 5-(2-hydroxyethyl)-4-methylthiazole  (intracellular)
   Genes: Thethe_01862
   KEGG R04448

7. ATP:4-amino-2-methyl-5-phosphomethylpyrimidine phosphotransferase (MNXR55840_i), EC 2.7.4.7
   2-Methyl-4-amino-5-hydroxymethylpyrimidine diphosphate + ADP <-> ATP + 4-amino-2-methyl-5-phosphonatomethylpyrimidine(2-)  (intracellular)
   Genes: Thethe_01864
   KEGG R04509

8. ATP:4-amino-5-hydroxymethyl-2-methylpyrimidine 5-phosphotransferase (MNXR2985_i), EC 2.7.1.49
   H(+) + ADP + 4-amino-2-methyl-5-phosphonatomethylpyrimidine(2-) <-> ATP + 4-amino-5-hydroxymethyl-2-methylpyrimidine  (intracellular)
   Genes: Thethe_01864
   KEGG R03471

9. R03472 (MNXR15334_i)
   4-amino-5-hydroxymethyl-2-methylpyrimidine <-> 5-amino-1-(5-phosphonato-D-ribosyl)imidazol-3-ium  (intracellular)
   Genes: Thethe_00930
   KEGG R03472

10. 2-methyl-4-amino-5-hydroxymethylpyrimidine-diphosphate:4-methyl-5-(2-phosphoethyl)-thiazole 2-methyl-4-aminopyridine-5-methenyltransferase (MNXR55960_i), EC 2.5.1.3
   H(+) + 2-Methyl-4-amino-5-hydroxymethylpyrimidine diphosphate + 4-methyl-5-(2-phosphonatooxyethyl)thiazole(2-) <-> diphosphate(3-) + thiamine(1+) monophosphate(2-)  (intracellular)
   Genes: Thethe_01861
   KEGG R03223

11. 1-Deoxy-D-xylulose-5-phosphate pyruvate-lyase (carboxylating) (MNXR1819_i), EC 2.2.1.7
   H(+) + pyruvate + D-glyceraldehyde 3-phosphate <-> CO(2) + 1-deoxy-D-xylulose 5-phosphate(2-)  (intracellular)
   Genes: Thethe_01279
   KEGG R05636